AGORA2 Escherichia coli H299: Peptide metabolism
Organism: Escherichia coli H299
18 reactions and 10 genes.

- L-alanyl-L-aspartate + Water <=> L-alanine + L-aspartate in the cytosol. Hydrolysis of L-alanyl-L-aspartate (EC 3.4.11.23), encoded by (WP_001018194.1 or ECOG_RS20940) or ECOG_RS22255 or ECOG_RS09495 or ECOG_RS16940 or ECOG_RS20490 or ECOG_RS17460 or (WP_000133604.1 or ECOG_RS08875) or (ECOG_RS22115 or ECOG_RS17460).
- L-alanyl-L-glutamine + Water <=> L-alanine + L-glutamine in the cytosol. Hydrolysis of L-alanyl-L-glutamine (EC 3.4.11.23), encoded by (WP_001018194.1 or ECOG_RS20940) or ECOG_RS22255 or ECOG_RS09495 or ECOG_RS16940 or ECOG_RS20490 or ECOG_RS17460 or (WP_000133604.1 or ECOG_RS08875) or (ECOG_RS17460 or ECOG_RS22115).
- L-alanyl-L-glutamate + Water <=> L-alanine + L-glutamate in the cytosol. Hydrolysis of L-alanyl-L-glutamate (EC 3.4.11.23), encoded by (WP_001018194.1 or ECOG_RS20940) or ECOG_RS22255 or ECOG_RS09495 or ECOG_RS16940 or ECOG_RS20490 or ECOG_RS17460 or (ECOG_RS08875 or WP_000133604.1) or (ECOG_RS17460 or ECOG_RS22115).
- L-alanylglycine + Water <=> L-alanine + Glycine in the cytosol. Hydrolysis of L-alanylglycine (EC 3.4.11.23), encoded by (ECOG_RS20940 or WP_001018194.1) or ECOG_RS22255 or ECOG_RS09495 or ECOG_RS16940 or ECOG_RS20490 or ECOG_RS17460 or (ECOG_RS08875 or WP_000133604.1) or (ECOG_RS22115 or ECOG_RS17460).
- L-alanyl-L-histidine + Water <=> L-alanine + L-histidine in the cytosol. Hydrolysis of L-alanyl-L-histidine (EC 3.4.11.23), encoded by (ECOG_RS20940 or WP_001018194.1) or ECOG_RS22255 or ECOG_RS09495 or ECOG_RS16940 or ECOG_RS20490 or ECOG_RS17460 or (WP_000133604.1 or ECOG_RS08875) or (ECOG_RS22115 or ECOG_RS17460).
- L-alanyl-L-leucine + Water <=> L-alanine + L-leucine in the cytosol. Hydrolysis of L-alanyl-L-leucine (EC 3.4.11.23), encoded by (WP_001018194.1 or ECOG_RS20940) or ECOG_RS22255 or ECOG_RS09495 or ECOG_RS16940 or ECOG_RS20490 or ECOG_RS17460 or (WP_000133604.1 or ECOG_RS08875) or (ECOG_RS22115 or ECOG_RS17460).
- L-alanyl-L-threonine + Water <=> L-alanine + L-threonine in the cytosol. Hydrolysis of L-alanyl-L-threonine (EC 3.4.11.23), encoded by (ECOG_RS20940 or WP_001018194.1) or ECOG_RS22255 or ECOG_RS09495 or ECOG_RS16940 or ECOG_RS20490 or ECOG_RS17460 or (WP_000133604.1 or ECOG_RS08875) or (ECOG_RS17460 or ECOG_RS22115).
- Water + L-methionyl-L-alanine <=> L-alanine + L-methionine in the cytosol. Hydrolysis of L-methionyl-L-alanine (EC 3.4.11.23), encoded by (WP_001018194.1 or ECOG_RS20940) or ECOG_RS22255 or ECOG_RS09495 or ECOG_RS16940 or ECOG_RS20490 or ECOG_RS17460 or (WP_000133604.1 or ECOG_RS08875) or (ECOG_RS17460 or ECOG_RS22115).
- Glycyl-L-methionine + Water <=> Glycine + L-methionine in the cytosol. Hydrolysis of Glycyl-L-methionine (EC 3.4.11.23), encoded by (WP_001018194.1 or ECOG_RS20940) or ECOG_RS22255 or ECOG_RS09495 or ECOG_RS16940 or ECOG_RS20490 or ECOG_RS17460 or (ECOG_RS08875 or WP_000133604.1) or (ECOG_RS22115 or ECOG_RS17460).
- Glycyl-L-asparagine + Water <=> L-asparagine + Glycine in the cytosol. Hydrolysis of Glycyl-L-asparagine (EC 3.4.11.23), encoded by (WP_001018194.1 or ECOG_RS20940) or ECOG_RS22255 or ECOG_RS09495 or ECOG_RS16940 or ECOG_RS20490 or ECOG_RS17460 or (ECOG_RS08875 or WP_000133604.1) or (ECOG_RS17460 or ECOG_RS22115).
- Glycyl-L-aspartate + Water <=> L-aspartate + Glycine in the cytosol. Hydrolysis of Glycyl-L-aspartate (EC 3.4.11.23), encoded by (WP_001018194.1 or ECOG_RS20940) or ECOG_RS22255 or ECOG_RS09495 or ECOG_RS16940 or ECOG_RS20490 or ECOG_RS17460 or (WP_000133604.1 or ECOG_RS08875) or (ECOG_RS17460 or ECOG_RS22115).
- Glycyl-L-glutamine + Water <=> L-glutamine + Glycine in the cytosol. Hydrolysis of Glycyl-L-glutamine (EC 3.4.11.23), encoded by (WP_001018194.1 or ECOG_RS20940) or ECOG_RS22255 or ECOG_RS09495 or ECOG_RS16940 or ECOG_RS20490 or ECOG_RS17460 or (WP_000133604.1 or ECOG_RS08875) or (ECOG_RS22115 or ECOG_RS17460).
- Glycyl-L-glutamate + Water <=> L-glutamate + Glycine in the cytosol. Hydrolysis of Glycyl-L-glutamate (EC 3.4.11.23), encoded by (ECOG_RS20940 or WP_001018194.1) or ECOG_RS22255 or ECOG_RS09495 or ECOG_RS16940 or ECOG_RS20490 or ECOG_RS17460 or (WP_000133604.1 or ECOG_RS08875) or (ECOG_RS22115 or ECOG_RS17460).
- Glycylleucine + Water <=> Glycine + L-leucine in the cytosol. Hydrolysis of Glycylleucine (EC 3.4.11.2), encoded by (WP_001018194.1 or ECOG_RS20940) or ECOG_RS22255 or ECOG_RS09495 or ECOG_RS16940 or ECOG_RS20490 or ECOG_RS17460 or (ECOG_RS08875 or WP_000133604.1) or (ECOG_RS22115 or ECOG_RS17460).
- Glycylphenylalanine + Water <=> Glycine + L-phenylalanine in the cytosol. Hydrolysis of Glycylphenylalanine (EC 3.4.11.2), encoded by (WP_001018194.1 or ECOG_RS20940) or ECOG_RS22255 or ECOG_RS09495 or ECOG_RS16940 or ECOG_RS20490 or ECOG_RS17460 or (ECOG_RS08875 or WP_000133604.1) or (ECOG_RS17460 or ECOG_RS22115).
- Glycylproline + Water <=> Glycine + L-proline in the cytosol. Hydrolysis of Prolylglycine (EC 3.4.13.18), encoded by (ECOG_RS20940 or WP_001018194.1) or ECOG_RS22255 or ECOG_RS09495 or ECOG_RS16940 or ECOG_RS20490 or ECOG_RS17460 or (WP_000133604.1 or ECOG_RS08875) or (ECOG_RS22115 or ECOG_RS17460).
- Glycyl-L-tyrosine + Water <=> Glycine + L-tyrosine in the cytosol. Hydrolysis of Glycyl-L-tyrosine (EC 3.4.11.23), encoded by (ECOG_RS20940 or WP_001018194.1) or ECOG_RS22255 or ECOG_RS09495 or ECOG_RS16940 or ECOG_RS20490 or ECOG_RS17460 or (WP_000133604.1 or ECOG_RS08875) or (ECOG_RS17460 or ECOG_RS22115).
- Gly-Cys + Water => L-cysteine + Glycine in the cytosol. Gly-Cys aminopeptidase, encoded by (ECOG_RS20940 or WP_001018194.1) or ECOG_RS22255 or ECOG_RS09495 or ECOG_RS16940 or ECOG_RS20490 or ECOG_RS17460 or (ECOG_RS08875 or WP_000133604.1) or (ECOG_RS22115 or ECOG_RS17460).